ModelinRefCondition_sqdg160_c (bgoli/cbmpy-dev): Methylglyoxal Metabolism
Organism: an organism or community that the file does not name
3 reactions.
The model file names no subsystems; reactions are grouped by the subsystem or pathway that their identifiers have in BiGG, VMH, KEGG or MetaCyc, so a group may be only a fragment of its pathway.

1. methylglyoxal synthase (MGSA), EC 4.2.3.3
   Dihydroxyacetone phosphate → Phosphate + Methylglyoxal  (cytosol)

2. lactoylglutathione lyase (LGTHL), EC 4.4.1.5
   Reduced glutathione + Methylglyoxal ⇌ (R)-S-Lactoylglutathione  (cytosol)

3. hydroxyacylglutathione hydrolase (GLYOX), EC 3.1.2.6
   H2O + (R)-S-Lactoylglutathione → H+ + Reduced glutathione + D-Lactate  (cytosol)